m9-EX_sbt__D_e:10.0-EX_arg__L_e:10.0Context_Model (extrevaro/e-merlin): Nitrogen metabolism
Organism: Escherichia coli str. K-12 substr. MG1655
8 reactions and 11 genes.
The model file names no subsystems; reactions are grouped by the subsystem or pathway that their identifiers have in BiGG, VMH, KEGG or MetaCyc, so a group may be only a fragment of its pathway.

- Dopamine + H2O + O2 -> 3,4-Dihydroxyphenylacetaldehyde + Hydrogen peroxide + Ammonium in the periplasm. 4-(2-Aminoethyl)-1,2-benzenediol:oxygen oxidoreductase(deaminating)(flavin-containing) (EC 1.4.3.21, 1.4.3.4, 1.4.9.2), encoded by tynA [b1386].
- Allantoin + H2O -> Allantoate + H+ in the cytosol. Allantoinase (EC 3.5.2.5), encoded by allB [b0512].
- ATP C10H12N5O13P3 + CO2 + Ammonium <-> ADP C10H12N5O10P2 + Carbamoyl phosphate + 2 H+ in the cytosol. Carbamate kinase (EC 2.7.2.2), encoded by yahI [b0323] or ybcF [b0521] or yqeA [b2874].
- Cyanate + 3 H+ + Bicarbonate -> 2 CO2 + Ammonium in the cytosol. Cyanate aminohydrolase (EC 4.2.1.104), encoded by cynS [b0340].
- Ubiquinol-8 [cytosol] + Nitrate [periplasm] -> Ubiquinone-8 [cytosol] + H2O [periplasm] + Nitrite [periplasm]. Nitrate reductase (Ubiquinol-8), encoded by napC [b2202] and napB [b2203] and napH [b2204] and napG [b2205] and napA [b2206].
- Menaquinol 8 [cytosol] + Nitrate [periplasm] -> Menaquinone 8 [cytosol] + H2O [periplasm] + Nitrite [periplasm]. Nitrate reductase (Menaquinol-8) (periplasm) (EC 1.7.99.4), encoded by napC [b2202] and napB [b2203] and napA [b2206].
- H2O + O2 + Phenethylamine -> Hydrogen peroxide + Ammonium + Phenylacetaldehyde in the periplasm. Phenethylamine oxidase (EC 1.4.3.21, 1.4.3.22, 1.4.3.4), encoded by tynA [b1386].
- H2O + O2 + Tyramine -> 4-Hydroxyphenylacetaldehyde + Hydrogen peroxide + Ammonium in the periplasm. Tyramine:oxygen oxidoreductase(deaminating)(flavin-containing) (periplasm) (EC 1.4.3.21, 1.4.3.22, 1.4.3.4), encoded by tynA [b1386].

Genes: tynA, allB, yahI, ybcF, yqeA, cynS, napC, napB, napH, napG, napA